Lactobacillus plantarum strain Lp1612 (Tjmoutinho/Lactobacillus): Amino sugar and nucleotide sugar metabolism
Organism: Lactiplantibacillus plantarum
14 reactions and 17 genes.
The model file names no subsystems; reactions are grouped by the subsystem or pathway that their identifiers have in BiGG, VMH, KEGG or MetaCyc, so a group may be only a fragment of its pathway.

1. CDP-3,6-dideoxy-D-glucose 2-epimerase (rxn02975_c), EC 5.1.3.10
   CDPparatose ⇌ CDPtyvelose  (cytosol)
   Genes: 1590_._181_._peg_._1086 or 1590_._181_._peg_._908

2. N-Acetyl-D-glucosamine-6-phosphate amidohydrolase (rxn01484_c), EC 3.5.1.25
   H2O + N-Acetyl-D-glucosamine 6-phosphate ⇌ Acetate + D-Glucosamine phosphate  (cytosol)
   Genes: 1590_._181_._peg_._2694

3. D-glucosamine-6-phosphate aminohydrolase (ketol isomerizing) (rxn00552_c), EC 3.5.99.6
   H2O + D-Glucosamine phosphate → NH3 + D-fructose-6-phosphate  (cytosol)
   Genes: 1590_._181_._peg_._280

4. D-Glucosamine 1-phosphate 1,6-phosphomutase (rxn01485_c), EC 5.4.2.10
   D-Glucosamine1-phosphate ⇌ D-Glucosamine phosphate  (cytosol)
   Genes: 1590_._181_._peg_._2524

5. N-Acetyl-D-glucosamine 6-phosphate 2-epimerase (rxn01506_c), EC 5.1.3.9
   N-Acetyl-D-glucosamine 6-phosphate ⇌ N-Acetylmannosamine 6-phosphate  (cytosol)
   Genes: 1590_._181_._peg_._523

6. ATP:N-acyl-D-mannosamine 6-phosphotransferase (rxn01951_c), EC 2.7.1.60
   ATP + N-Acetyl-D-mannosamine ⇌ ADP + H+ + N-Acetylmannosamine 6-phosphate  (cytosol)
   Genes: 1590_._181_._peg_._3043

7. UDP-N-acetylmuramate:NADP+ oxidoreductase (rxn02285_c), EC 1.1.1.158, 1.3.1.98
   NADP + UDP-MurNAc ⇌ NADPH + H+ + UDP-N-acetylglucosamine enolpyruvate  (cytosol)
   Genes: 1590_._181_._peg_._2530

8. Phosphoenolpyruvate:UDP-N-acetyl-D-glucosamine 1-carboxyvinyl-transferase (rxn00461_c), EC 2.5.1.7
   UDP-N-acetylglucosamine + Phosphoenolpyruvate ⇌ Phosphate + UDP-N-acetylglucosamine enolpyruvate  (cytosol)
   Genes: 1590_._181_._peg_._42 or 1590_._181_._peg_._731

9. Acetyl-CoA:D-glucosamine-1-phosphate N-acetyltransferase (rxn03638_c), EC 2.3.1.157
   Acetyl-CoA + D-Glucosamine1-phosphate → CoA + H+ + N-Acetyl-D-glucosamine1-phosphate  (cytosol)
   Genes: 1590_._181_._peg_._61 and 1590_._181_._peg_._61

10. UTP:N-acetyl-alpha-D-glucosamine-1-phosphate uridylyltransferase (rxn00293_c), EC 2.7.7.23
   UTP + N-Acetyl-D-glucosamine1-phosphate ⇌ PPi + UDP-N-acetylglucosamine  (cytosol)
   Genes: (1590_._181_._peg_._61 and 1590_._181_._peg_._61) or 1590_._181_._peg_._458

11. UDP-N-acetyl-D-glucosamine 2-epimerase (rxn00292_c), EC 3.2.1.183, 5.1.3.14
   H2O + UDP-N-acetylglucosamine → UDP + N-Acetyl-D-mannosamine  (cytosol)
   Genes: 1590_._181_._peg_._1086 or 1590_._181_._peg_._908

12. UDP-N-acetyl-D-glucosamine 4-epimerase (rxn00295_c), EC 5.1.3.2, 5.1.3.7
   UDP-N-acetylglucosamine ⇌ UDP-N-acetyl-D-galactosamine  (cytosol)
   Genes: 1590_._181_._peg_._1074 or 1590_._181_._peg_._2471 or 1590_._181_._peg_._2624 or 1590_._181_._peg_._586

13. UDP-N-acetyl-D-glucosamine 2-epimerase (rxn00297_c), EC 5.1.3.14
   UDP-N-acetylglucosamine ⇌ UDP-N-acetyl-D-mannosamine  (cytosol)
   Genes: 1590_._181_._peg_._1086 or 1590_._181_._peg_._908

14. ATP:D-galacturonate 1-phosphotransferase (rxn01455_c), EC 2.7.1.44
   ATP + D-Galacturonate ⇌ ADP + H+ + D-Galacturonate 1-phosphate  (cytosol)
   Genes: 1590_._181_._peg_._1604

Genes: 1590_._181_._peg_._1086, 1590_._181_._peg_._908, 1590_._181_._peg_._1074, 1590_._181_._peg_._2471, 1590_._181_._peg_._2624, 1590_._181_._peg_._586, 1590_._181_._peg_._2694, 1590_._181_._peg_._3043, 1590_._181_._peg_._280, 1590_._181_._peg_._523, 1590_._181_._peg_._2530, 1590_._181_._peg_._42, 1590_._181_._peg_._731, 1590_._181_._peg_._61, 1590_._181_._peg_._1604, 1590_._181_._peg_._2524, 1590_._181_._peg_._458